Reactions with no subsystem in Pseudomonas putida KT2440 (part 2 of 2)
Subsystem of Pseudomonas putida KT2440_GCF_000007565.2.seed (wupeng1998/PEAR), a genome-scale metabolic model of Pseudomonas putida KT2440. It holds 347 reactions and 253 genes.

170. Lysophospholipase L1 (2-acylglycerophosphoethanolamine, n-C14:0) (periplasm), EC 3.1.1.5
   H2O + 1-Acyl-sn-glycero-3-phosphoethanolamine tetradecanoyl ⇌ H+ + Glycerophosphoethanolamine + Myristic acid  (cytosol)
   Genes: WP_049588323.1 or WP_010955225.1

171. Lysophospholipase L1 (2-acylglycerophosphoethanolamine, n-C16:0) (periplasm), EC 3.1.1.5
   H2O + 1-Acyl-sn-glycero-3-phosphoethanolamine hexadecanoyl ⇌ H+ + Palmitate + Glycerophosphoethanolamine  (cytosol)
   Genes: WP_049588323.1 or WP_010955225.1

172. Lysophospholipase L1 (2-acylglycerophosphoglycerol, n-C16:0) (periplasm), EC 3.1.1.5
   H2O + 1-Acyl-sn-glycero-3-phosphoglycerol hexadecanoyl ⇌ H+ + Palmitate + Glycerophosphoglycerol  (cytosol)
   Genes: WP_049588323.1 or WP_010955225.1

173. Lysophospholipase L1 (2-acylglycerophosphoglycerol, n-C18:0) (periplasm), EC 3.1.1.5
   H2O + 1-Acyl-sn-glycero-3-phosphoglycerol octadecanoyl ⇌ H+ + ocdca + Glycerophosphoglycerol  (cytosol)
   Genes: WP_049588323.1 or WP_010955225.1

174. 2-acyl-glycerophospho-ethanolamine acyltransferase (n-C18:0), EC 2.3.1.40
   ATP + ocdca + 2-Acyl-sn-glycero-3-phosphoethanolamine (n-C18:0) → PPi + AMP + H+ + phosphatidylethanolamine dioctadecanoyl  (cytosol)
   Genes: WP_049587237.1

175. 2-acyl-glycerophospho-glycerol acyltransferase (n-C18:0), EC 2.3.1.40
   ATP + ocdca + 2-Acyl-sn-glycero-3-phosphoglycerol octadecanoyl → PPi + AMP + H+ + Phosphatidylglycerol dioctadecanoyl  (cytosol)
   Genes: WP_049587237.1

176. Lysophospholipase L2 (2-acylglycerophosphoglycerol, n-C18:0), EC 3.1.1.5
   H2O + 2-Acyl-sn-glycero-3-phosphoglycerol octadecanoyl ⇌ H+ + ocdca + Glycerophosphoglycerol  (cytosol)
   Genes: WP_049588323.1 or WP_010955225.1

177. Lysophospholipase L1 (2-acylglycerophosphoglycerol, n-C14:1) (periplasm), EC 3.1.1.5
   H2O + 1-Acyl-sn-glycero-3-phosphoglycerol tetradec-7-enoyl ⇌ H+ + Glycerophosphoglycerol + tetradecenoate  (cytosol)
   Genes: WP_049588323.1 or WP_010955225.1

178. Lysophospholipase L2 (2-acylglycerophosphoglycerol, n-C14:0), EC 3.1.1.5
   H2O + 2-Acyl-sn-glycero-3-phosphoglycerol tetradecanoyl ⇌ H+ + Glycerophosphoglycerol + Myristic acid  (cytosol)
   Genes: WP_049588323.1 or WP_010955225.1

179. Lysophospholipase L2 (2-acylglycerophosphoglycerol, n-C18:1), EC 3.1.1.5
   H2O + 2-Acyl-sn-glycero-3-phosphoglycerol octadec-11-enoyl ⇌ H+ + Glycerophosphoglycerol + octadecenoate  (cytosol)
   Genes: WP_049588323.1 or WP_010955225.1

180. Lysophospholipase L1 (2-acylglycerophosphoglycerol, n-C12:0) (periplasm), EC 3.1.1.5
   H2O + 1-Acyl-sn-glycero-3-phosphoglycerol dodecanoyl ⇌ H+ + ddca + Glycerophosphoglycerol  (cytosol)
   Genes: WP_049588323.1 or WP_010955225.1

181. Lysophospholipase L1 (2-acylglycerophosphoglycerol, n-C14:0) (periplasm), EC 3.1.1.5
   H2O + 1-Acyl-sn-glycero-3-phosphoglycerol tetradecanoyl ⇌ H+ + Glycerophosphoglycerol + Myristic acid  (cytosol)
   Genes: WP_049588323.1 or WP_010955225.1

182. Lysophospholipase L1 (2-acylglycerophosphoglycerol, n-C18:1) (periplasm), EC 3.1.1.5
   H2O + 1-Acyl-sn-glycero-3-phosphoglycerol octadec-11-enoyl ⇌ H+ + Glycerophosphoglycerol + octadecenoate  (cytosol)
   Genes: WP_049588323.1 or WP_010955225.1

183. Lysophospholipase L2 (2-acylglycerophosphoglycerol, n-C16:1), EC 3.1.1.5
   H2O + 2-Acyl-sn-glycero-3-phosphoglycerol hexadec-9-enoyl ⇌ H+ + Glycerophosphoglycerol + hexadecenoate  (cytosol)
   Genes: WP_049588323.1 or WP_010955225.1

184. 2-acyl-glycerophospho-glycerol acyltransferase (n-C16:1), EC 2.3.1.40
   ATP + hexadecenoate + 2-Acyl-sn-glycero-3-phosphoglycerol hexadec-9-enoyl → PPi + AMP + H+ + Phosphatidylglycerol dihexadec-9-enoyl  (cytosol)
   Genes: WP_049587237.1

185. fatty-acid--CoA ligase (hexadecenoate), peroxisomal
   ATP + CoA + hexadecenoate → PPi + AMP + Hexadecenoyl-CoA  (cytosol)
   Genes: WP_010955223.1 or WP_010953677.1 or WP_010955224.1 or WP_033725201.1 or WP_010953625.1 or WP_010954324.1

186. Lysophospholipase L2 (2-acylglycerophosphoethanolamine, n-C16:1), EC 3.1.1.5
   H2O + 2-Acyl-sn-glycero-3-phosphoethanolamine hexadec-9-enoyl ⇌ H+ + Glycerophosphoethanolamine + hexadecenoate  (cytosol)
   Genes: WP_049588323.1 or WP_010955225.1

187. Lysophospholipase L1 (2-acylglycerophosphoethanolamine, n-C14:1) (periplasm), EC 3.1.1.5
   H2O + 1-Acyl-sn-glycero-3-phosphoethanolamine tetradec-7-enoyl ⇌ H+ + Glycerophosphoethanolamine + tetradecenoate  (cytosol)
   Genes: WP_049588323.1 or WP_010955225.1

188. 2-acyl-glycerophospho-ethanolamine acyltransferase (n-C14:1), EC 2.3.1.40
   ATP + tetradecenoate + 2-Acyl-sn-glycero-3-phosphoethanolamine tetradec-7-enoyl → PPi + AMP + H+ + phosphatidylethanolamine ditetradec-7-enoyl  (cytosol)
   Genes: WP_049587237.1

189. 2-acyl-glycerophospho-glycerol acyltransferase (n-C18:1), EC 2.3.1.40
   ATP + octadecenoate + 2-Acyl-sn-glycero-3-phosphoglycerol octadec-11-enoyl → PPi + AMP + H+ + Phosphatidylglycerol dioctadec-11-enoyl  (cytosol)
   Genes: WP_049587237.1

190. 2-acyl-glycerophospho-ethanolamine acyltransferase (n-C18:1), EC 2.3.1.40
   ATP + octadecenoate + 2-Acyl-sn-glycero-3-phosphoethanolamine octadec-11-enoyl → PPi + AMP + H+ + phosphatidylethanolamine dioctadec-11-enoyl  (cytosol)
   Genes: WP_049587237.1

191. fatty-acid--CoA ligase (octadecenoate)
   ATP + CoA + octadecenoate → PPi + AMP + Octadecenoyl-CoA  (cytosol)
   Genes: WP_010955223.1 or WP_010953677.1 or WP_010955224.1 or WP_033725201.1 or WP_010953625.1 or WP_010954324.1

192. Sulfate adenyltransferase
   H2O + ATP + GTP + Sulfate → Phosphate + PPi + GDP + H+ + APS  (cytosol)
   Genes: WP_003251801.1 and WP_003251799.1

193. succinate dehyrdogenase
   FADH2 + Ubiquinone-8 → FAD + H+ + Ubiquinol-8  (cytosol)
   Genes: WP_003254214.1 or WP_008091902.1

194. 12-methyl-3-hydroxy-tetra-decanoyl-ACP hydro-lyase, EC 4.2.1.0
   12-methyl-3-hydroxy-tetra-decanoyl-ACP ⇌ H2O + 12-methyl-trans-tetra-dec-2-enoyl-ACP  (cytosol)
   Genes: WP_003251509.1

195. P1,P5-bis(5'-adenosyl)pentaphosphate nucleotidohydrolase (ATP-forming), EC 3.6.1.61
   H2O + Bis(5'-adenosyl) pentaphosphate ⇌ ATP + ADP  (cytosol)
   Genes: WP_004576191.1

196. 8-methyl-3-hydroxy-decanoyl-ACP hydro-lyase, EC 4.2.1.0
   8-methyl-3-hydroxy-decanoyl-ACP ⇌ H2O + 8-methyl-trans-dec-2-enoyl-ACP  (cytosol)
   Genes: WP_003251509.1

197. Methyltransferase, EC 2.1.1.-
   S-Adenosyl-L-methionine + Tetrahydropteroyltri-L-glutamate → S-Adenosyl-homocysteine + H+ + 5-Methyltetrahydropteroyltri-L-glutamate  (cytosol)
   Genes: WP_010953614.1

198. diacylglycerol kinase (n-C14:1), EC 2.7.1.107
   ATP + 1,2-Diacyl-sn-glycerol ditetradec-7-enoyl → ADP + 1,2-ditetradec-7-enoyl-sn-glycerol 3-phosphate  (cytosol)
   Genes: WP_031297681.1 or WP_010952700.1

199. CDP-diacylglycerol synthetase (n-C14:1), EC 2.7.7.41
   CTP + 1,2-ditetradec-7-enoyl-sn-glycerol 3-phosphate → PPi + H+ + CDP-1,2-ditetradec-7-enoylglycerol  (cytosol)
   Genes: WP_010952676.1

200. anteisoheptadecanoyl-Diacylglycerol kinase, EC 2.7.1.107
   ATP + 1,2-Dianteisoheptadecanoyl-sn-glycerol ⇌ ADP + 1,2-dianteisoheptadecanoyl-sn-glycerol 3-phosphate  (cytosol)
   Genes: WP_031297681.1 or WP_010952700.1

201. anteisoheptadecanoyl-phosphatidate cytidylyltransferase, EC 2.7.7.41
   CTP + 1,2-dianteisoheptadecanoyl-sn-glycerol 3-phosphate → PPi + H+ + CDP-1,2-dianteisoheptadecanoylglycerol  (cytosol)
   Genes: WP_010952676.1

202. 5-methyl-3-hydroxy-hexanoyl-ACP hydro-lyase, EC 4.2.1.0
   5-methyl-3-hydroxy-hexanoyl-ACP ⇌ H2O + 5-methyl-trans-hex-2-enoyl-ACP  (cytosol)
   Genes: WP_003251509.1 or WP_003252314.1

203. FMNH2-dependent monooxygenase (sulfoacetate)
   O2 + FMNH2 + Sulfoacetate → H2O + Glyoxalate + FMN + H+ + Sulfite  (cytosol)
   Genes: WP_003255833.1

204. 7-methyl-3-hydroxy-octanoyl-ACP hydro-lyase, EC 4.2.1.0
   7-methyl-3-hydroxy-octanoyl-ACP ⇌ H2O + 7-methyl-trans-oct-2-enoyl-ACP  (cytosol)
   Genes: WP_003252314.1 or WP_003251509.1

205. ATP:L-selenomethione S-adenosyltransferase, EC 2.5.1.6
   H2O + ATP + Selenomethionine → Phosphate + PPi + H+ + Se-Adenosylselenomethionine  (cytosol)
   Genes: WP_003249375.1

206. (S)-Malate:oxygen oxidoreductase, EC 1.1.3.3
   O2 + L-Malate → H2O2 + Oxaloacetate  (cytosol)
   Genes: WP_010951993.1 or WP_010952387.1 or WP_010953827.1

207. NAD kinase (dTTP), EC 2.7.1.23
   NAD + TTP → NADP + H+ + dTDP  (cytosol)
   Genes: WP_003247220.1

208. palmitoyl-lipoteichoic acid synthesis (n=24), linked, N-acetylglucosamine substituted, EC 2.7.8.-
   24 UDP-N-acetylglucosamine + Palmitoyllipoteichoic acid (n=24), linked, unsubstituted ⇌ 24 UDP + Palmitoyllipoteichoic acid (n=24), linked, N-acetyl-D-glucosamine  (cytosol)
   Genes: WP_010952840.1

209. methionyl aminopeptidase
   H2O + gly-pro-L → Glycine + L-Proline  (cytosol)
   Genes: WP_010953026.1 or WP_003252286.1 or WP_010952169.1

210. proline oxidase, EC 1.5.1.2
   L-Proline + Ubiquinone-8 → H+ + 1-Pyrroline-5-carboxylate + Ubiquinol-8  (cytosol)
   Genes: WP_010955523.1

211. FACOAL150(anteiso), EC 6.2.1.3
   ATP + CoA + fa4 → PPi + AMP + fa4coa  (cytosol)
   Genes: WP_010955223.1 or WP_010953677.1 or WP_010955224.1 or WP_033725201.1 or WP_010953625.1 or WP_010954324.1

212. N-Acetyl-D-glucosamine(anhydrous)N-Acetylmuramyl-tetrapeptide beta -1,4-N-acetylglucosaminidase
   H2O + N-Acetyl-D-glucosamine(anhydrous)N-Acetylmuramyl-tetrapeptide ⇌ N-Acetyl-D-glucosamine + 1,6-anhydrous-N-Acetylmuramyl-tetrapeptide  (cytosol)
   Genes: WP_172835038.1

213. anhydrous-N-Acetylmuramyl-tetrapeptide amidase
   H2O + 1,6-anhydrous-N-Acetylmuramyl-tetrapeptide ⇌ L-alanine-D-glutamate-meso-2,6-diaminoheptanedioate-D-alanine + 1,6-anhydrous-N-Acetylmuramate  (cytosol)
   Genes: WP_010951525.1 or WP_010955485.1 or WP_010951525.1 or WP_010952025.1

214. UDP-N-acetylmuramate:L-alanyl-gamma-D-glutamyl-meso-diaminopimelate-D-alanine ligase
   ATP + UDP-MurNAc + L-alanine-D-glutamate-meso-2,6-diaminoheptanedioate-D-alanine → ADP + Phosphate + H+ + UDP-N-acetylmuramoyl-L-alanyl-D-gamma-glutamyl-meso-2,6-diaminopimelate-D-alanine  (cytosol)
   Genes: WP_010951824.1

215. UDP-N-acetylmuramoyl-L-alanyl-D-gamma-glutamyl-meso-2,6-diaminopimelate-D-alanine L,D-carboxypeptidase
   H2O + UDP-N-acetylmuramoyl-L-alanyl-D-gamma-glutamyl-meso-2,6-diaminopimelate-D-alanine ⇌ D-Alanine + UDP-N-acetylmuramoyl-L-alanyl-D-gamma-glutamyl-meso-2-6-diaminopimelate  (cytosol)
   Genes: WP_010955415.1

216. murein D,D-carboxypeptidase (murein5p4p) (periplasm), EC 3.4.16.4
   H2O + two linked disacharide pentapeptide and tetrapeptide murein units (uncrosslinked, middle of chain) ⇌ D-Alanine + two linked disacharide tetrapeptide murein units (uncrosslinked, middle of chain)  (cytosol)
   Genes: WP_049586694.1 or WP_010955418.1

217. murein D,D-carboxypeptidase (murein5px4p) (periplasm), EC 3.4.16.4
   H2O + two disacharide linked murein units, pentapeptide crosslinked tetrapeptide (A2pm->D-ala) (middle of chain) ⇌ D-Alanine + two disacharide linked murein units, tetrapeptide corsslinked tetrapeptide (A2pm->D-ala) (middle of chain)  (cytosol)
   Genes: WP_049586694.1 or WP_010955418.1

218. murein D,D-endopeptidase (murein4px4p) (periplasm)
   H2O + two disacharide linked murein units, tetrapeptide corsslinked tetrapeptide (A2pm->D-ala) (middle of chain) ⇌ two linked disacharide tetrapeptide murein units (uncrosslinked, middle of chain)  (cytosol)
   Genes: WP_010954624.1 or WP_049586694.1 or WP_010955418.1

219. N-Acetyl-D-glucosamine(anhydrous)N-Acetylmuramyl-tetrapeptide amidase
   H2O + N-Acetyl-D-glucosamine(anhydrous)N-Acetylmuramyl-tetrapeptide ⇌ L-alanine-D-glutamate-meso-2,6-diaminoheptanedioate-D-alanine + N-Acetyl-D-glucosamine(anhydrous)N-Acetylmuramic acid  (cytosol)
   Genes: WP_010951525.1 or WP_010955485.1 or WP_010951525.1 or WP_010952025.1

220. N-Acetyl-D-glucosamine(anhydrous)N-Acetylmuramyl-tripeptide amidase
   H2O + N-Acetyl-D-glucosamine(anhydrous)N-Acetylmuramyl-tripeptide ⇌ L-alanine-D-glutamate-meso-2,6-diaminoheptanedioate + N-Acetyl-D-glucosamine(anhydrous)N-Acetylmuramic acid  (cytosol)
   Genes: WP_010951525.1 or WP_010955485.1 or WP_010951525.1 or WP_010952025.1

221. anhydrous-N-Acetylmuramyl-tripeptide amidase
   H2O + 1,6-anhydrous-N-Acetylmuramyl-tripeptide ⇌ L-alanine-D-glutamate-meso-2,6-diaminoheptanedioate + 1,6-anhydrous-N-Acetylmuramate  (cytosol)
   Genes: WP_010951525.1 or WP_010955485.1 or WP_010951525.1 or WP_010952025.1

222. 1,6-anhydrous-N-Acetylmuramate kinase
   H2O + ATP + 1,6-anhydrous-N-Acetylmuramate → ADP + MurNAc 6-phosphate  (cytosol)
   Genes: WP_010951767.1

223. 3-hydroxyacyl-[acyl-carrier-protein] dehydratase (n-C4:0), EC 4.2.1.58
   (R)-3-Hydroxyacyl-[acyl-carrier protein] ⇌ H2O + But-2-enoyl-[acyl-carrier protein]  (cytosol)
   Genes: WP_003251509.1

224. lactate oxidation, EC 1.1.2.3
   L-Lactate + Ubiquinone-8 → Pyruvate + Ubiquinol-8  (cytosol)
   Genes: WP_003249907.1

225. isopentadecanoyl-Diacylglycerol kinase, EC 2.7.1.107
   ATP + 1,2-Diisopentadecanoyl-sn-glycerol ⇌ ADP + 1,2-diisopentadecanoyl-sn-glycerol 3-phosphate  (cytosol)
   Genes: WP_031297681.1 or WP_010952700.1

226. isopentadecanoyl-phosphatidate cytidylyltransferase, EC 2.7.7.41
   CTP + 1,2-diisopentadecanoyl-sn-glycerol 3-phosphate → PPi + H+ + CDP-1,2-diisopentadecanoylglycerol  (cytosol)
   Genes: WP_010952676.1

227. LPS heptose kinase I (LPS core synthesis)
   ATP + heptosyl-heptosyl-kdo2-lipidA → ADP + 4 H+ + phospho-heptosyl-heptosyl-kdo2-lipidA  (cytosol)
   Genes: WP_010951697.1

228. heptosyltransferase III (LPS core synthesis)
   ADP-L-glycero-D-manno-heptose + phospho-heptosyl-heptosyl-kdo2-lipidA → ADP + heptosyl-phospho-heptosyl-heptosyl-kdo2-lipidA  (cytosol)

229. LPS heptose kinase II (LPS core synthesis)
   heptosyl-phospho-heptosyl-heptosyl-kdo2-lipidA + ATP → ADP + H+ + phospho-heptosyl-phospho-heptosyl-heptosyl-kdo2-lipidA  (cytosol)

230. 3-deoxy-D-manno-octulosonic acid transferase III (LPS core biosynthesis)
   CMP-KDO + phospho-heptosyl-phospho-heptosyl-heptosyl-kdo2-lipidA ⇌ CMP + H+ + kdo-phospho-heptosyl-phospho-heptosyl-heptosyl-kdo2-lipidA  (cytosol)
   Genes: WP_020192962.1

231. rhamnosyltransferase I (LPS core biosynthesis)
   4 H+ + dTDP-rhamnose + kdo-phospho-heptosyl-phospho-heptosyl-heptosyl-kdo2-lipidA → inner core oligosaccharide lipid A + dTDP  (cytosol)

232. glucosyltransferase I (LPS core synthesis)
   UDP-glucose + inner core oligosaccharide lipid A → UDP + 4 H+ + glucosyl-inner core oligosaccharide lipid A  (cytosol)

233. galactosyltransferase I (LPS core synthesis)
   glucosyl-inner core oligosaccharide lipid A + UDP-glucose → galactosyl-glucosyl-inner core oligosaccharide lipid A + UDP  (cytosol)

234. glucosyltransferase II (LPS core synthesis)
   UDP-glucose + galactosyl-glucosyl-inner core oligosaccharide lipid A → UDP + glucosyl-galactosyl-glucosyl-inner core oligosaccharide lipid A  (cytosol)

235. glucosyltransferase III (LPS core synthesis)
   glucosyl-galactosyl-glucosyl-inner core oligosaccharide lipid A + UDP-glucose → UDP + glucosyl-glucosyl-galactosyl-glucosyl-inner core oligosaccharide lipid A  (cytosol)

236. heptosyltransferase IV (LPS core synthesis)
   glucosyl-glucosyl-galactosyl-glucosyl-inner core oligosaccharide lipid A + ADP-L-glycero-D-manno-heptose → ADP + core oligosaccharide lipid A  (cytosol)

237. anteisopentadecanoyl-lipoteichoic acid synthesis (n=24), linked, N-acetylglucosamine substituted, EC 2.7.8.-
   24 UDP-N-acetylglucosamine + Anteisopentadecanoyllipoteichoic acid (n=24), linked, unsubstituted ⇌ 24 UDP + Anteisopentadecanoyllipoteichoic acid (n=24), linked, N-acetyl-D-glucosamine  (cytosol)
   Genes: WP_010952840.1

238. diacylglycerol kinase (n-C16:0), EC 2.7.1.107
   ATP + 1,2-Diacyl-sn-glycerol dihexadecanoyl → ADP + 1,2-dihexadecanoyl-sn-glycerol 3-phosphate  (cytosol)
   Genes: WP_031297681.1 or WP_010952700.1

239. CDP-diacylglycerol synthetase (n-C16:0), EC 2.7.7.41
   CTP + 1,2-dihexadecanoyl-sn-glycerol 3-phosphate → PPi + H+ + CDP-1,2-dihexadecanoylglycerol  (cytosol)
   Genes: WP_010952676.1

240. Undecaprenyl-diphospho-N-acetylmuramoyl-(N-acetylglucosamine)-, EC 6.3.1.2
   ATP + NH3 + Undecaprenyl-diphospho-N-acetylmuramoyl-(N-acetylglucosamine)-L-alanyl-D-glutamyl-L-lysyl-D-alanyl-D-alanine → ADP + Phosphate + H+ + Undecaprenyl-diphospho-N-acetylmuramoyl-(N-acetylglucosamine)-L-alanyl-D-glutaminyl-L-lysyl-D-alanyl-D-alanine  (cytosol)
   Genes: WP_003249219.1

241. 11-methyl-3-hydroxy-dodecanoyl-ACP hydro-lyase, EC 4.2.1.0
   11-methyl-3-hydroxy-dodecanoyl-ACP ⇌ H2O + 11-methyl-trans-dodec-2-enoyl-ACP  (cytosol)
   Genes: WP_003251509.1 or WP_003252314.1

242. guanylate kinase (GMP:dATP)
   H+ + dATP + GMP ⇌ GDP + dADP  (cytosol)
   Genes: WP_010955795.1

243. 6-methyl-3-hydroxy-octanoyl-ACP hydro-lyase, EC 4.2.1.0
   6-methyl-3-hydroxy-octanoyl-ACP ⇌ H2O + 6-methyl-trans-oct-2-enoyl-ACP  (cytosol)
   Genes: WP_003251509.1

244. 3-hydroxyacyl-[acyl-carrier-protein] dehydratase (n-C12:1), EC 4.2.1.61
   (R)-3-hydroxy-cis-dodec-5-enoyl-[acyl-carrier protein] ⇌ H2O + trans-3-cis-5-dodecenoyl-[acyl-carrier protein]  (cytosol)
   Genes: WP_003251509.1 or WP_003252314.1

245. 3-hydroxyacyl-[acyl-carrier-protein] dehydratase (n-C18:1), EC 4.2.1.61
   (R)-3-hydroxy-cis-vacc-11-enoyl-[acyl-carrier protein] ⇌ H2O + trans-3-cis-11-vacceoyl-[acyl-carrier protein]  (cytosol)
   Genes: WP_003251509.1

246. Ferrocytochrome-c:oxygen oxidoreductase, EC 1.7.2.1, 1.9.3.1
   O2 + 4 H+ + 4 Cytochrome c2+ → 2 H2O + 4 Cytochrome c3+  (cytosol)
   Genes: WP_010951507.1 or WP_010951506.1 or WP_010951505.1

247. Ferrocytochrome-c:hydrogen-peroxide oxidoreductase, EC 1.11.1.5
   H2O2 + 2 H+ + 2 Cytochrome c2+ ⇌ 2 H2O + 2 Cytochrome c3+  (cytosol)
   Genes: WP_010953843.1

248. 14-methyl-3-hydroxy-hexa-decanoyl-ACP hydro-lyase, EC 4.2.1.0
   14-methyl-3-hydroxy-hexa-decanoyl-ACP ⇌ H2O + 14-methyl-trans-hexa-dec-2-enoyl-ACP  (cytosol)
   Genes: WP_003252314.1 or WP_003251509.1

249. aminopeptidase, EC 3.4.13.18
   H2O + Ala-Leu → L-Alanine + L-Leucine  (cytosol)
   Genes: WP_010953026.1 or WP_003252286.1 or WP_010952169.1

250. 15-methyl-3-hydroxy-hexa-decanoyl-ACP hydro-lyase, EC 4.2.1.0
   15-methyl-3-hydroxy-hexa-decanoyl-ACP ⇌ H2O + 15-methyl-trans-hexa-dec-2-enoyl-ACP  (cytosol)
   Genes: WP_003252314.1 or WP_003251509.1

251. FACOAL170(anteiso), EC 6.2.1.3
   ATP + CoA + fa12 → PPi + AMP + fa12coa  (cytosol)
   Genes: WP_010955223.1 or WP_010953677.1 or WP_010955224.1 or WP_033725201.1 or WP_010953625.1 or WP_010954324.1

252. fatty-acid-CoA thioesterase (tetradecenoate)
   H2O + Tetradecenoyl-CoA → CoA + 2 H+ + tetradecenoate  (cytosol)
   Genes: WP_010955389.1

253. 3-hydroxyacyl-[acyl-carrier-protein] dehydratase (n-C16:1), EC 4.2.1.61
   (R)-3-hydroxy-cis-palm-9-eoyl-[acyl-carrier protein] ⇌ H2O + trans-3-cis-9-palmitoleoyl-[acyl-carrier protein]  (cytosol)
   Genes: WP_003251509.1

254. polyphosphate kinase, EC 2.7.4.1
   ATP + Phosphate ⇌ ADP + PPi  (cytosol)
   Genes: WP_049588332.1

255. dTDP-6-deoxy-L-mannose:NADP+ 4-oxidoreductase, EC 1.1.1.133
   NADP + GDP-L-rhamnose ⇌ NADPH + H+ + GDP-4-oxo-L-rhamnose  (cytosol)
   Genes: WP_003255419.1 or WP_010952821.1

256. isohexadecanoyl-Diacylglycerol kinase, EC 2.7.1.107
   ATP + 1,2-Diisohexadecanoyl-sn-glycerol → ADP + 1,2-diisohexadecanoyl-sn-glycerol 3-phosphate  (cytosol)
   Genes: WP_031297681.1 or WP_010952700.1

257. isohexadecanoyl-phosphatidate cytidylyltransferase, EC 2.7.7.41
   CTP + 1,2-diisohexadecanoyl-sn-glycerol 3-phosphate → PPi + H+ + CDP-1,2-diisohexadecanoylglycerol  (cytosol)
   Genes: WP_010952676.1

258. Lysophospholipase L2 (2-acylglycerophosphoglycerol, n-C14:1), EC 3.1.1.5
   H2O + 2-Acyl-sn-glycero-3-phosphoglycerol tetradec-7-enoyl → H+ + Glycerophosphoglycerol + tetradecenoate  (cytosol)
   Genes: WP_049588323.1 or WP_010955225.1

259. diacylglycerol kinase (n-C18:0), EC 2.7.1.107
   ATP + 1,2-Diacyl-sn-glycerol dioctadecanoyl → ADP + 1,2-dioctadecanoyl-sn-glycerol 3-phosphate  (cytosol)
   Genes: WP_031297681.1 or WP_010952700.1

260. NADH:hydrogen-peroxide oxidoreductase, EC 1.11.1.1
   NADH + H2O2 + H+ → 2 H2O + NAD  (cytosol)
   Genes: WP_003250537.1 or WP_010953390.1

261. FMNH2-dependent monooxygenase (butanesulfonate), EC 1.14.14.5
   O2 + FMNH2 + butanesulfonate → H2O + FMN + H+ + Sulfite + Butanal  (cytosol)
   Genes: WP_003255833.1

262. 13-methyl-3-hydroxy-tetra-decanoyl-ACP hydro-lyase, EC 4.2.1.0
   13-methyl-3-hydroxy-tetra-decanoyl-ACP ⇌ H2O + 13-methyl-trans-tetra-dec-2-enoyl-ACP  (cytosol)
   Genes: WP_003251509.1

263. isoheptadecanoyl-Diacylglycerol kinase, EC 2.7.1.107
   ATP + 1,2-Diisoheptadecanoyl-sn-glycerol ⇌ ADP + 1,2-diisoheptadecanoyl-sn-glycerol 3-phosphate  (cytosol)
   Genes: WP_031297681.1 or WP_010952700.1

264. isoheptadecanoyl-phosphatidate cytidylyltransferase, EC 2.7.7.41
   CTP + 1,2-diisoheptadecanoyl-sn-glycerol 3-phosphate → PPi + H+ + CDP-1,2-diisoheptadecanoylglycerol  (cytosol)
   Genes: WP_010952676.1

265. 3-hydroxyacyl-[acyl-carrier-protein] dehydratase (n-C18:0), EC 4.2.1.61
   R-3-Hydroxyoctadecanoyl-acyl-carrierprotein- ⇌ H2O + trans-octadec-2-enoyl-[acyl-carrier protein]  (cytosol)
   Genes: WP_003252314.1

266. 10-methyl-3-hydroxy-dodecanoyl-ACP hydro-lyase, EC 4.2.1.0
   10-methyl-3-hydroxy-dodecanoyl-ACP ⇌ H2O + 10-methyl-trans-dodec-2-enoyl-ACP  (cytosol)
   Genes: WP_003251509.1 or WP_003252314.1

267. 3-Oxooctodecanoyl-ACP:malonyl-[acyl-carrier-protein] C-acyltransferase (decarboxylating), EC 2.3.1.0
   hexadecanoyl-acp + Malonyl-acyl-carrierprotein- → CO2 + ACP + 3-Oxooctodecanoyl-ACP  (cytosol)
   Genes: WP_010953691.1 or WP_049586217.1 or WP_010954940.1 or WP_010952938.1 or WP_010954182.1

268. 3-Hydroxyoctodecanoyl-ACP:NADP+ oxidoreductase, EC 1.1.1.0
   NADPH + H+ + 3-Oxooctodecanoyl-ACP ⇌ NADP + 3-Hydroxyoctodecanoyl-ACP  (cytosol)
   Genes: WP_003247160.1

269. trans-Octodec-2-enoyl-ACP hydro-lyase, EC 4.2.1.0
   3-Hydroxyoctodecanoyl-ACP ⇌ H2O + trans-Octodec-2-enoyl-ACP  (cytosol)
   Genes: WP_003252314.1

270. trans-Octodec-2-enoyl-ACP:NAD+ oxidoreductase (A-specific), EC 1.3.1.0
   NADH + H+ + trans-Octodec-2-enoyl-ACP → NAD + Octodecanoyl-ACP  (cytosol)

271. isopentadecanoyl-lipoteichoic acid synthesis (n=24), linked, N-acetylglucosamine substituted, EC 2.7.8.-
   24 UDP-N-acetylglucosamine + Isopentadecanoyllipoteichoic acid (n=24), linked, unsubstituted ⇌ 24 UDP + Isopentadecanoyllipoteichoic acid (n=24), linked, N-acetyl-D-glucosamine  (cytosol)
   Genes: WP_010952840.1

272. nitric oxide, NAD(P)H2:oxygen oxidoreductase, EC 1.14.12.17
   NADH + 2 O2 + 2 NO → NAD + H+ + 2 Nitrate  (cytosol)
   Genes: WP_010952044.1

273. anteisopentadecanoyl-Diacylglycerol kinase, EC 2.7.1.107
   ATP + 1,2-Dianteisopentadecanoyl-sn-glycerol ⇌ ADP + 1,2-dianteisopentadecanoyl-sn-glycerol 3-phosphate  (cytosol)
   Genes: WP_031297681.1 or WP_010952700.1

274. anteisopentadecanoyl-phosphatidate cytidylyltransferase, EC 2.7.7.41
   CTP + 1,2-dianteisopentadecanoyl-sn-glycerol 3-phosphate → PPi + H+ + CDP-1,2-dianteisopentadecanoylglycerol  (cytosol)
   Genes: WP_010952676.1

275. FMN-dependent monooxygenase (taurine), EC 1.14.14.5
   O2 + Taurine + FMNH2 → H2O + FMN + H+ + Sulfite + Aminoacetaldehyde  (cytosol)
   Genes: WP_003255833.1

276. aldehyde dehydrogenase (aminoacetaldehyde, NAD)
   H2O + NAD + Aminoacetaldehyde → NADH + Glycine + 2 H+  (cytosol)
   Genes: WP_010954328.1 or WP_010953599.1 or WP_024765054.1 or WP_010951822.1 or WP_010955657.1 or WP_049586925.1 or WP_010954488.1 or WP_060489779.1 or WP_010955785.1

277. 9-methyl-3-hydroxy-decanoyl-ACP hydro-lyase, EC 4.2.1.0
   9-methyl-3-hydroxy-decanoyl-ACP ⇌ H2O + 9-methyl-trans-dec-2-enoyl-ACP  (cytosol)
   Genes: WP_003251509.1

278. D-mannose-6-phosphate aldose-ketose-isomerase, EC 5.3.1.8
   D-mannose-6-phosphate ⇌ D-fructose-6-phosphate  (cytosol)
   Genes: WP_010952813.1 or WP_049586712.1 or WP_003251742.1

279. D-glucose-6-phosphate aldose-ketose-isomerase, EC 5.3.1.9
   D-glucose-6-phosphate ⇌ D-fructose-6-phosphate  (cytosol)
   Genes: WP_010955350.1 or WP_010952844.1

280. Lysophospholipase L2 (2-acylglycerophosphoethanolamine, n-C14:1), EC 3.1.1.5
   H2O + 2-Acyl-sn-glycero-3-phosphoethanolamine tetradec-7-enoyl → H+ + Glycerophosphoethanolamine + tetradecenoate  (cytosol)
   Genes: WP_049588323.1 or WP_010955225.1

281. FACOAL140(ISO), EC 6.2.1.3
   ATP + CoA + fa1 → PPi + AMP + fa1coa  (cytosol)
   Genes: WP_010955223.1 or WP_010953677.1 or WP_010955224.1 or WP_033725201.1 or WP_010953625.1 or WP_010954324.1

282. murein D,D-endopeptidase (murein3px4p) (periplasm)
   H2O + two disacharide linked murein units, tripeptide crosslinked tetrapeptide (A2pm->D-ala) (middle of chain) ⇌ two linked disacharide tetrapeptide and tripeptide murein units (uncrosslinked, middle of chain)  (cytosol)
   Genes: WP_010954624.1

283. FMNH2-dependent monooxygenase (ethanesulfonate)
   O2 + FMNH2 + ethanesulfonate → H2O + FMN + H+ + Acetaldehyde + Sulfite  (cytosol)
   Genes: WP_003255833.1

284. nitric oxide, NADPH2:oxygen oxidoreductase, EC 1.14.12.17
   NADPH + 2 O2 + 2 NO → NADP + H+ + 2 Nitrate  (cytosol)
   Genes: WP_010952044.1

285. FACOAL170(ISO), EC 6.2.1.3
   ATP + CoA + fa11 → PPi + AMP + fa11coa  (cytosol)
   Genes: WP_010955223.1 or WP_010953677.1 or WP_010955224.1 or WP_033725201.1 or WP_010953625.1 or WP_010954324.1

286. Lysophospholipase L1 (2-acylglycerophosphoethanolamine, n-C18:0) (periplasm), EC 3.1.1.5
   H2O + H+ + L-2-Lysophosphatidylethanolamine → Glycerophosphoethanolamine + ocdca  (cytosol)
   Genes: WP_049588323.1 or WP_010955225.1

287. 4-methyl-3-hydroxy-hexanoyl-ACP hydro-lyase, EC 4.2.1.0
   4-methyl-3-hydroxy-hexanoyl-ACP ⇌ H2O + 4-methyl-trans-hex-2-enoyl-ACP  (cytosol)
   Genes: WP_003251509.1 or WP_003252314.1

288. stearoyl-lipoteichoic acid synthesis (n=24), linked, N-acetylglucosamine substituted, EC 2.7.8.-
   24 UDP-N-acetylglucosamine + Stearoyllipoteichoic acid (n=24), linked, unsubstituted ⇌ 24 UDP + Stearoyllipoteichoic acid (n=24), linked, N-acetyl-D-glucosamine  (cytosol)
   Genes: WP_010952840.1

289. FACOAL150(ISO), EC 6.2.1.3
   ATP + CoA + fa3 → PPi + AMP + fa3coa  (cytosol)
   Genes: WP_010955223.1 or WP_010953677.1 or WP_010955224.1 or WP_033725201.1 or WP_010953625.1 or WP_010954324.1

290. 3-Hydroxy-2-methylpropanoate:NAD+ oxidoreductase, EC 1.1.1.31
   NAD + 3-Hydroxyisobutyrate ⇌ NADH + H+ + 3-Oxo-2-methylpropanoate  (cytosol)
   Genes: WP_010953053.1 or WP_010953127.1 or WP_010955321.1

291. 2-Methyl-3-oxopropanoate:NAD+ oxidoreductase (CoA-propanoylating), EC 1.2.1.27
   NAD + CoA + 3-Oxo-2-methylpropanoate ⇌ NADH + CO2 + Propionyl-CoA  (cytosol)
   Genes: WP_010955322.1

292. Dihydrolipoamide:NAD+ oxidoreductase, EC 1.8.1.4
   NAD + Dihydrolipoamide ⇌ NADH + H+ + Lipoamide  (cytosol)
   Genes: WP_010955113.1 or WP_010954949.1 or WP_010955849.1

293. isohexadecanoyl-lipoteichoic acid synthesis (n=24), linked, N-acetylglucosamine substituted, EC 2.7.8.-
   24 UDP-N-acetylglucosamine + Isohexadecanoyllipoteichoic acid (n=24), linked, unsubstituted ⇌ 24 UDP + Isohexadecanoyllipoteichoic acid (n=24), linked, N-acetyl-D-glucosamine  (cytosol)
   Genes: WP_010952840.1

294. Lysophospholipase L2 (2-acylglycerophosphotidate, n-C14:1), EC 3.1.1.5
   H2O + 2-tetradec-7-enoyl-sn-glycerol 3-phosphate → 2 H+ + Glycerol-3-phosphate + tetradecenoate  (cytosol)
   Genes: WP_049588323.1 or WP_010955225.1

295. murein D,D-endopeptidase (murein4px4px4p) (periplasm)
   H2O + three disacharide linked murein units (tetrapeptide crosslinked tetrapeptide (A2pm->D-ala) & tetrapeptide corsslinked tetrapeptide (A2pm->D-ala)) (middle of chain) ⇌ three disacharide linked murein units (tetrapeptide crosslinked tetrapeptide (A2pm->D-ala), one uncrosslinked tetrapaptide) (middle of chain)  (cytosol)
   Genes: WP_049586694.1 or WP_010955418.1

296. murein D,D-endopeptidase (murein5px4p) (periplasm)
   H2O + two disacharide linked murein units, pentapeptide crosslinked tetrapeptide (A2pm->D-ala) (middle of chain) ⇌ two linked disacharide pentapeptide and tetrapeptide murein units (uncrosslinked, middle of chain)  (cytosol)
   Genes: WP_010954624.1

297. diacylglycerol kinase (n-C12:0), EC 2.7.1.107
   ATP + 1,2-Diacyl-sn-glycerol didodecanoyl → ADP + 1,2-didodecanoyl-sn-glycerol 3-phosphate  (cytosol)
   Genes: WP_031297681.1 or WP_010952700.1

298. CDP-diacylglycerol synthetase (n-C12:0), EC 2.7.7.41
   CTP + 1,2-didodecanoyl-sn-glycerol 3-phosphate → PPi + H+ + CDP-1,2-didodecanoylglycerol  (cytosol)
   Genes: WP_010952676.1

299. FMNH2-dependent monooxygenase, EC 1.14.14.5
   O2 + FMNH2 + Isethionate → H2O + FMN + H+ + Sulfite + Glycolaldehyde  (cytosol)
   Genes: WP_003255833.1

300. GLYCOLALD-DEHYDROG-RXN
   NAD + Glycolaldehyde → NADH + Glycolate  (cytosol)

301. Gp4G hydrolase
   H2O + GppppG ⇌ 2 GDP  (cytosol)
   Genes: WP_004576191.1

302. Undecaprenyl-diphospho-N-acetylmuramoyl-(N-acetylglucosamine)-, EC 6.3.1.2
   ATP + NH3 + Undecaprenyl-diphospho-N-acetylmuramoyl--N-acetylglucosamine-L-ala-D-glu-meso-2-6-diaminopimeloyl-D-ala-D-ala → ADP + Phosphate + H+ + Undecaprenyl-diphospho-N-acetylmuramoyl-(N-acetylglucosamine)-L-alanyl-D-glutaminyl-meso-2,6-diaminopimeloyl-D-alanyl-D-alanine  (cytosol)
   Genes: WP_003249219.1

303. Maltodextrin phosphorylase (maltohexaose)
   Phosphate + Maltohexaose ⇌ Glucose-1-phosphate + Maltopentaose  (cytosol)
   Genes: WP_010955596.1

304. Maltodextrin phosphorylase (maltopentaose)
   Phosphate + Maltopentaose ⇌ Glucose-1-phosphate + Maltotetraose  (cytosol)
   Genes: WP_010955596.1

305. 1,4-alpha-glucan-branching enzyme
   Phosphate + Glycogen ⇌ Glucose-1-phosphate + glycogen(n-1)  (cytosol)
   Genes: WP_010955596.1

306. glycogen synthase (ADPGlc), EC 2.4.1.21
   ADPglucose + glycogen(n-1) ⇌ ADP + Glycogen  (cytosol)
   Genes: WP_010954845.1

307. 3-hydroxyacyl-[acyl-carrier-protein] dehydratase (n-C14:1), EC 4.2.1.61
   (R)-3-hydroxy-cis-myristol-7-eoyl-[acyl-carrier protein] ⇌ H2O + trans-3-cis-7-myristoleoyl-[acyl-carrier protein]  (cytosol)
   Genes: WP_003252314.1 or WP_003251509.1

308. Acetamide amidohydrolase, EC 3.5.1.4
   H2O + Acetamide → NH3 + Acetate  (cytosol)
   Genes: WP_010951731.1 or WP_010954673.1 or WP_197686810.1 or WP_010952072.1

309. myristoyl-lipoteichoic acid synthesis (n=24), linked, N-acetylglucosamine substituted, EC 2.7.8.-
   24 UDP-N-acetylglucosamine + Myristoyllipoteichoic acid (n=24), linked, unsubstituted ⇌ 24 UDP + Myristoyllipoteichoic acid (n=24), linked, N-acetyl-D-glucosamine  (cytosol)
   Genes: WP_010952840.1

310. protein-dithiol:NADP+ oxidoreductase, EC 1.8.1.8
   NADP + Protein dithiol ⇌ NADPH + H+ + Protein disulfide  (cytosol)
   Genes: WP_010954988.1 or WP_010951835.1

311. Cystathionine L-homocysteine-lyase (deaminating), EC 4.4.1.8
   H2O + Cystathionine → NH3 + Pyruvate + Homocysteine  (cytosol)
   Genes: WP_049586791.1

312. 4-amino-2-methyl-5-phosphomethylpyrimidine synthetase
   H2O + NAD + AIR ⇌ NADH + 2 Formate + 4 H+ + 4-Amino-5-phosphomethyl-2-methylpyrimidine  (cytosol)
   Genes: WP_010955502.1

313. isotetradecanoyl-Diacylglycerol kinase, EC 2.7.1.107
   ATP + 1,2-Diisotetradecanoyl-sn-glycerol ⇌ ADP + 1,2-diisotetradecanoyl-sn-glycerol 3-phosphate  (cytosol)
   Genes: WP_031297681.1 or WP_010952700.1

314. isotetradecanoyl-phosphatidate cytidylyltransferase, EC 2.7.7.41
   CTP + 1,2-diisotetradecanoyl-sn-glycerol 3-phosphate → PPi + H+ + CDP-1,2-diisotetradecanoylglycerol  (cytosol)
   Genes: WP_010952676.1

315. isotetradecanoyl-lipoteichoic acid synthesis (n=24), linked, N-acetylglucosamine substituted, EC 2.7.8.-
   24 UDP-N-acetylglucosamine + Isotetradecanoyllipoteichoic acid (n=24), linked, unsubstituted ⇌ 24 UDP + Isotetradecanoyllipoteichoic acid (n=24), linked, N-acetyl-D-glucosamine  (cytosol)
   Genes: WP_010952840.1

316. polyphosphate kinase, EC 2.7.4.1
   ATP + PPi + H+ ⇌ ADP + Triphosphate  (cytosol)
   Genes: WP_049588332.1

317. Triphosphate phosphohydrolase, EC 3.6.1.1, 3.6.1.25
   H2O + Triphosphate → Phosphate + PPi + 2 H+  (cytosol)
   Genes: WP_010955713.1

318. adenylate kinase (Inorganic triphosphate)
   AMP + Triphosphate ⇌ ADP + PPi  (cytosol)
   Genes: WP_004575467.1

319. rxn42230_c0, EC 2.5.1.17
   2 ATP + Reduced-Flavoproteins + 2 Cbi(II) ⇌ 3 H+ + 2 Triphosphate + 2 Adenosyl cobinamide + Oxidized-Flavoproteins  (cytosol)
   Genes: WP_010952464.1 or WP_003252448.1

320. Nucleoside triphosphate pyrophosphorylase (dttp), EC 3.6.1.-
   H2O + TTP → PPi + 2 H+ + dTMP  (cytosol)
   Genes: WP_003252422.1

321. diacylglycerol kinase (n-C14:0), EC 2.7.1.107
   ATP + 1,2-Diacyl-sn-glycerol ditetradecanoyl → ADP + 1,2-ditetradecanoyl-sn-glycerol 3-phosphate  (cytosol)
   Genes: WP_031297681.1 or WP_010952700.1

322. Amylomaltase (maltohexaose), EC 2.4.1.25
   Maltose + Maltohexaose ⇌ D-Glucose + Maltoheptaose  (cytosol)
   Genes: WP_010954847.1

323. 4-(phosphonooxy)threonine:NAD oxidoreductase, EC 1.1.1.262
   NAD + 4-(Phosphonooxy)-threonine → NADH + CO2 + 3-Amino-2-oxopropyl phosphate  (cytosol)
   Genes: WP_003255557.1

324. diacylglycerol kinase (n-C16:1), EC 2.7.1.107
   ATP + 1,2-Diacyl-sn-glycerol dihexadec-9-enoyl → ADP + 1,2-dihexadec-9-enoyl-sn-glycerol 3-phosphate  (cytosol)
   Genes: WP_031297681.1 or WP_010952700.1

325. CDP-diacylglycerol synthetase (n-C16:1), EC 2.7.7.41
   CTP + 1,2-dihexadec-9-enoyl-sn-glycerol 3-phosphate → PPi + H+ + CDP-1,2-dihexadec-9-enoylglycerol  (cytosol)
   Genes: WP_010952676.1

326. enterochelin synthase
   3 (2,3-Dihydroxybenzoyl)adenylate + 3 (L-Seryl)adenylate ⇌ 6 AMP + 9 H+ + Enterobactin  (cytosol)
   Genes: WP_010952336.1

327. rxn04132
   H2O + 5-Hydroxyisourate → CO2 + H+ + (R)-Allantoin  (cytosol)

328. rxn04133
   H2O + 5-Hydroxyisourate → CO2 + H+ + Allantoin  (cytosol)

329. enterobactin Fe(III) binding (spontaneous)
   Enterobactin + fe3 → Fe-enterochlin  (extracellular)

330. DNA synthesis
   0.516638 dATP + 0.516638 dGTP + 0.516638 dCTP + 0.516638 TTP → DNA + 2.06655 PPi  (cytosol)
   Genes: WP_010952168.1 or WP_010951735.1 or WP_010954912.1 or (WP_003248770.1 and WP_010951427.1 and WP_003255446.1 and WP_010952683.1 and WP_049587023.1 and WP_003253152.1 and WP_010955632.1 and WP_003249749.1 and WP_010952805.1 and WP_162490571.1 and WP_003253156.1 and WP_010955021.1 and WP_010952985.1 and WP_010955014.1) or WP_010953348.1

331. mRNA synthesis
   0.524496 ATP + 0.644609 GTP + 0.400378 CTP + 0.432409 UTP → mRNA + 2.00189 PPi  (cytosol)
   Genes: (WP_010951774.1 or WP_003255495.1) and WP_003253166.1 and WP_003252059.1 and WP_003255578.1 and WP_003255452.1 and (WP_010951774.1 or WP_003255495.1) and WP_003249963.1 and WP_010952791.1

332. O-Succinylbenzoyl-CoA 1,4-dihydroxy-2-naphthoate-lyase, EC 4.1.3.36
   Succinylbenzoyl-CoA → CoA + 1-4-Dihydroxy-2-naphthoate  (cytosol)

333. riboflavin synthase alpha chain
   5-Amino-6--5-phosphoribitylaminouracil + 4--1-D-Ribitylamino-5-aminouracil → Phosphate + 2 6-7-Dimethyl-8--1-D-ribityllumazine  (cytosol)

334. 3-oxoacyl-[acyl-carrier-protein] reductase
   NADPH + H+ + 3-oxooctanoyl-acp → 3-hydroxyoctanoyl-acp + NADP  (cytosol)

335. 3-hydroxyacyl-[acyl-carrier-protein] dehydrase
   3-hydroxyoctanoyl-acp → H2O + (2E)-Octenoyl-[acp]  (cytosol)

336. 3-oxoacyl-[acyl-carrier-protein] reductase
   NADPH + H+ + 3-oxohexadecanoyl-acp → 3-hydroxypalmitoyl-acp + NADP  (cytosol)

337. 3-hydroxyacyl-thioester dehydratase
   3-hydroxypalmitoyl-acp → H2O + (2E)-Hexadecenoyl-[acp]  (cytosol)

338. 3-oxoacyl-[acyl-carrier-protein] reductase
   NADPH + H+ + 3-oxododecanoyl-acp → NADP + 3-hydroxydodecanoyl-acp  (cytosol)

339. 3-hydroxyacyl-[acyl-carrier-protein] dehydrase
   3-hydroxydodecanoyl-acp → H2O + (2E)-Dodecenoyl-[acp]  (cytosol)

340. 3-oxoacyl-[acyl-carrier-protein] reductase
   NADPH + H+ + 3-oxodecanoyl-acp → NADP + 3-hydroxydecanoyl-acp  (cytosol)

341. 3-hydroxyacyl-[acyl-carrier-protein] dehydrase
   3-hydroxydecanoyl-acp → H2O + (2E)-Decenoyl-[acp]  (cytosol)

342. RXN-7678
   Chlorophyll b + NADP → 7(1)-Hydroxychlorophyll a + NADPH + O2  (cytosol)

343. rxn47493_c0
   NH3 + phosphoribulosylformimino-AICAR-phosphate → H2O + H+ + D-erythro-imidazol-glycerol-phosphate + AICAR  (cytosol)

344. biotin-carboxyl-carrier-protein:carbon-dioxide ligase (ADP-forming), EC 6.3.4.14
   ATP + H2CO3 + Holo-[carboxylase] → ADP + Phosphate + H+ + Carboxybiotin-carboxyl-carrier protein  (cytosol)
   Genes: WP_010951833.1 and WP_010951770.1 and WP_003255333.1

345. Acetyl-CoA:carbon-dioxide ligase (ADP-forming), EC 6.4.1.2
   Acetyl-CoA + Carboxybiotin-carboxyl-carrier protein → Malonyl-CoA + Holo-[carboxylase]  (cytosol)
   Genes: WP_003252323.1 and WP_004574892.1

346. Ferredoxin:NADP+ oxidoreductase, EC 1.18.1.2
   NADP + H+ + Reducedferredoxin ⇌ NADPH + Oxidizedferredoxin  (cytosol)
   Genes: WP_003252381.1 or WP_010955304.1

347. Ferredoxin:NADP+ oxidoreductase, EC 1.18.1.2
   NADPH + 2 Oxidizedferredoxin → NADP + H+ + 2 Reducedferredoxin  (cytosol)
   Genes: WP_003252381.1 or WP_010955304.1